548.605 (emmamglass/ProbioticsAndWomensHealth): Lysine degradation
Organism: Klebsiella aerogenes
3 reactions and 6 genes.
The model file names no subsystems; reactions are grouped by the subsystem or pathway that their identifiers have in BiGG, VMH, KEGG or MetaCyc, so a group may be only a fragment of its pathway.
The model names genes by KEGG entries, such as eae:EAE_10240. These are probably homologs, not this organism's own genes.

1. glutarate-semialdehyde:NAD+ oxidoreductase (rxn01729_c), EC 1.2.1.20
   5-Oxopentanoate + H2O + NAD <-> Glutarate + NADH + 2 H+  (cytosol)
   Genes: eae:EAE_10240 or kqu:AVR78_13885 or eae:EAE_12075

2. Lysine Decarboxylase (rxn20057_c), EC 4.1.1.18
   L-Lysine + H+ -> Cadaverine + CO2  (cytosol)
   Genes: eae:EAE_13250 or eae:EAE_11730

3. L-Lysine 2,3-aminomutase (rxn00321_c), EC 5.4.3.2
   L-Lysine <-> L-beta-Lysine  (cytosol)
   Genes: tgr:Tgr7_1231